Cardiolipin Biosynthesis CL(18:2(9Z,12Z)/20:0/20:0/20:0) (SMP0081987, PW083003)

Organism: Arabidopsis thaliana
Category: Metabolite Pathway / Metabolic

Reactions and transport
1. NADH + Dihydroxyacetone phosphate + Hydrogen Ion => NAD + Glycerol 3-phosphate; catalyst: Glycerol-3-phosphate dehydrogenase [NAD(+)], chloroplastic (DHAPRD)
2. Linoleoyl-CoA + Glycerol 3-phosphate => Coenzyme A + LPA(18:2(9Z,12Z)/0:0); catalyst: glycerol-3-phosphate acyltransferase 1 (GPAT1)
3. Eicosanoyl-CoA + LPA(18:2(9Z,12Z)/0:0) => Coenzyme A + PA(18:2(9Z,12Z)/20:0); catalyst: 1-acyl-sn-glycerol-3-phosphate acyltransferase 3 (LPAT3)
4. Transport: PA(18:2(9Z,12Z)/20:0) [Mitochondrial Outer Membrane] => PA(18:2(9Z,12Z)/20:0) [Mitochondrial Inner Membrane]
5. PA(18:2(9Z,12Z)/20:0) + Cytidine triphosphate => CDP-DG(18:2(9Z,12Z)/20:0) + Pyrophosphate; catalyst: Phosphatidate cytidylyltransferase 1 (CDS1); EC 2.7.7.41
6. CDP-DG(18:2(9Z,12Z)/20:0) + Glycerol 3-phosphate => PGP(18:2(9Z,12Z)/20:0) + Cytidine monophosphate; catalyst: CDP-diacylglycerol--glycerol-3-phosphate 3-phosphatidyltransferase 1, chloroplastic (PGP1); EC 2.7.8.5
7. PGP(18:2(9Z,12Z)/20:0) + Water => PG(18:2(9Z,12Z)/20:0) + Phosphate; catalyst: Putative dual specificity protein phosphatase DSP8 (AT2G35680)
8. CDP-DG(20:0/20:0) + PG(18:2(9Z,12Z)/20:0) => Cytidine monophosphate + CL(18:2(9Z,12Z)/20:0/20:0/20:0); catalyst: Cardiolipin synthase (CMP-forming), mitochondrial (CLS)

Linked pathways
Glycolysis via Dihydroxyacetone phosphate

Proteins
Cardiolipin synthase (CMP-forming), mitochondrial (CLS, Q93YW7); Phosphatidate cytidylyltransferase 1 (CDS1, O04928); 1-acyl-sn-glycerol-3-phosphate acyltransferase 3 (LPAT3, Q9SYC8); Putative dual specificity protein phosphatase DSP8 (AT2G35680, Q9ZQP1); glycerol-3-phosphate acyltransferase 1 (GPAT1, Q9SHJ5); CDP-diacylglycerol--glycerol-3-phosphate 3-phosphatidyltransferase 1, chloroplastic (PGP1, O80952); Glycerol-3-phosphate dehydrogenase [NAD(+)] 1, chloroplastic (DHAPRD, Q9SCX9)

Metabolites
CDP-DG(18:2(9Z,12Z)/20:0); CDP-DG(20:0/20:0); CL(18:2(9Z,12Z)/20:0/20:0/20:0); Coenzyme A; Cytidine monophosphate; Cytidine triphosphate; Dihydroxyacetone phosphate; Eicosanoyl-CoA; Glycerol 3-phosphate; Hydrogen Ion; LPA(18:2(9Z,12Z)/0:0); Linoleoyl-CoA; NAD; NADH; PA(18:2(9Z,12Z)/20:0); PG(18:2(9Z,12Z)/20:0); PGP(18:2(9Z,12Z)/20:0); Phosphate; Pyrophosphate; Water

Summary
Cardiolipin (CL) is an important component of the inner mitochondrial membrane, and it is essential for the optimal function of numerous enzymes that are involved in mitochondrial energy metabolism (Wikipedia). Cardiolipin biosynthesis occurs mainly in the mitochondria. All membrane-localized enzymes are coloured dark green in the image. First, dihydroxyacetone phosphate (or glycerone phosphate) from glycolysis is used by the chloroplastic enzyme glycerol-3-phosphate dehydrogenase [NAD(+)] to synthesize sn-glycerol 3-phosphate. Second, the mitochondrial enzyme glycerol-3-phosphate acyltransferase esterifies an acyl-group to the sn-1 position of sn-glycerol 3-phosphate to form 1-acyl-sn-glycerol 3-phosphate (lysophosphatidic acid or LPA). Third, the enzyme 1-acyl-sn-glycerol-3-phosphate acyltransferase converts LPA into phosphatidic acid (PA or 1,2-diacyl-sn-glycerol 3-phosphate) by esterifying an acyl-group to the sn-2 position of the glycerol backbone. PA is then transferred to the inner mitochondrial membrane to continue cardiolipin synthesis. Fourth, magnesium-dependent phosphatidate cytidylyltransferase catalyzes the conversion of PA into CDP-diacylglycerol. Fifth, CDP-diacylglycerol--glycerol-3-phosphate 3-phosphatidyltransferase synthesizes phosphatidylglycerophosphate (PGP). Sixth, phosphatidylglycerophosphatase and protein-tyrosine phosphatase dephosphorylates PGP to form phosphatidylglycerol (PG). Last, cardiolipin synthase catalyzes the synthesis of cardiolipin by transferring a phosphatidyl group from a second CDP-diacylglycerol to PG. It requires a divalent metal cation cofactor.

References
PMID 22409430, PMID 22303259, PMID 9628582, PMID 27862469, PMID 14593172, PMID 12897259, PMID 11130712, PMID 14993207, PMID 9085581, PMID 12068104, PMID 10617197